A KEGG organism pathway
Organism: Methanosarcina sp. MTP4 (Prokaryotes > Archaea > Methanobacteriota > Methanosarcina)
The steps and any description are KEGG's general ones. This genome's genes are matched to them by orthology.

Reaction sequence 1 (genes listed for only part of it):
1) Acetyl-CoA + Oxaloacetate <=> Citrate. Citrate + CoA <=> Acetyl-CoA + H2O + Oxaloacetate (R00351, EC 2.3.3.1). Catalysed by citrate synthase: MSMTP_3036, MSMTP_3038.
2) Citrate <=> cis-Aconitate. Citrate <=> cis-Aconitate + H2O (R01325, EC 4.2.1.3). Catalysed by aconitate hydratase: MSMTP_3037.
3) cis-Aconitate <=> Isocitrate. Isocitrate <=> cis-Aconitate + H2O (R01900, EC 4.2.1.3). Catalysed by aconitate hydratase: MSMTP_3037.
4) Isocitrate => Glyoxylate. Reaction R00479. No gene is listed for this step.
5) Acetyl-CoA + Glyoxylate => (S)-Malate. Reaction R00472 or R00473 then R10612. No gene is listed for this step.
6) (S)-Malate <=> Oxaloacetate. (S)-Malate + NAD+ <=> Oxaloacetate + NADH + H+ (R00342, EC 1.1.1.37). Catalysed by malate dehydrogenase: MSMTP_2623.

Further reactions:
* Acetyl-CoA => Acetoacetyl-CoA. 2 Acetyl-CoA <=> CoA + Acetoacetyl-CoA (R00238, EC 2.3.1.9). Catalysed by acetyl-CoA C-acetyltransferase: MSMTP_0480.
* D-Ribulose 1,5-bisphosphate => 2-Phosphoglycolate + 3-Phospho-D-glycerate. D-Ribulose 1,5-bisphosphate + Oxygen <=> 3-Phospho-D-glycerate + 2-Phosphoglycolate (R03140, EC 4.1.1.39). Catalysed by ribulose-bisphosphate carboxylase large chain: MSMTP_0091.
* 2-Phosphoglycolate => Glycolate. 2-Phosphoglycolate + H2O <=> Glycolate + Orthophosphate (R01334, EC 3.1.3.18). Catalysed by phosphoglycolate phosphatase: MSMTP_2369.
* Glycolate + Oxygen <=> Glyoxylate + Hydrogen peroxide (R00475, EC 1.1.3.15). Catalysed by glycolate dehydrogenase FAD-linked subunit: MSMTP_0026.
* Glycine => L-Serine. 5,10-Methylenetetrahydrofolate + Glycine + H2O <=> Tetrahydrofolate + L-Serine (R00945, EC 2.1.2.1). Catalysed by glycine hydroxymethyltransferase: MSMTP_2360.
* Glycolate => Glyoxylate. Glycolate + Acceptor <=> Glyoxylate + Reduced acceptor (R00476, EC 1.1.99.14). Catalysed by glycolate dehydrogenase FAD-linked subunit: MSMTP_0026.
* L-Glutamate => L-Glutamine. ATP + L-Glutamate + Ammonia <=> ADP + Orthophosphate + L-Glutamine (R00253, EC 6.3.1.2). Catalysed by glutamine synthetase: MSMTP_0398, MSMTP_1854.
* Acetate => Acetyl-CoA. ATP + Acetate + CoA <=> AMP + Diphosphate + Acetyl-CoA (R00235, EC 6.2.1.1). Catalysed by acetyl-CoA synthetase: MSMTP_1759.
* meso-Tartaric acid <=> 2-Hydroxy-3-oxosuccinate. meso-Tartaric acid + NAD+ <=> 2-Hydroxy-3-oxosuccinate + NADH + H+ (R02545, EC 1.1.1.93). Catalysed by tartrate dehydrogenase/decarboxylase / D-malate dehydrogenase: MSMTP_3085.
* (R,R)-Tartaric acid <=> 2-Hydroxy-3-oxosuccinate. (R,R)-Tartaric acid + NAD+ <=> 2-Hydroxy-3-oxosuccinate + NADH + H+ (R06180, EC 1.1.1.93). Catalysed by tartrate dehydrogenase/decarboxylase / D-malate dehydrogenase: MSMTP_3085.

Compounds on the reference map, across all species:
Oxygen; CO2; Ammonia; Pyruvate; Acetyl-CoA; L-Glutamate; 2-Oxoglutarate; Hydrogen peroxide; Acetate; Oxaloacetate; Glycine; Succinate; Glyoxylate; L-Aspartate; Formate; L-Glutamine; L-Serine; Succinyl-CoA; Propanoyl-CoA; Glycerone phosphate; Butanoyl-CoA; (S)-Malate; Citrate; Glycolate; Hydroxypyruvate; 3-Phospho-D-glycerate; Oxalate; D-Glycerate; Glycolaldehyde; Isocitrate; Oxalyl-CoA; Acetoacetyl-CoA; cis-Aconitate; meso-Tartaric acid; 2-Phospho-D-glycerate; (S)-Methylmalonyl-CoA; Formyl-CoA; Crotonoyl-CoA; Pentanoyl-CoA; (R,R)-Tartaric acid; Dihydroxyfumarate; 2-Phosphoglycolate; 4-Hydroxy-2-oxoglutarate; 2-Hydroxy-3-oxopropanoate; D-Ribulose 1,5-bisphosphate; (R)-Methylmalonyl-CoA; Ethylene glycol; Mesaconate; 3-Ethylmalate; 3-Oxalomalate; 3-Propylmalate; Formyl phosphate; 2-Hydroxy-3-oxoadipate; 2-Hydroxy-3-oxosuccinate; trans-2,3-Epoxysuccinate; (R)-3-Hydroxybutanoyl-CoA; L-threo-3-Methylaspartate; L-Malyl-CoA; Iminoaspartate; L-erythro-3-Methylmalyl-CoA; 2-Methylfumaryl-CoA; N-Formylderivatives; (2S)-Ethylmalonyl-CoA; (2S)-Methylsuccinyl-CoA; D-erythro-3-Hydroxyaspartate; (2R)-Ethylmalonyl-CoA; D-Ribulose 1-phosphate

This pathway is Glyoxylate and dicarboxylate metabolism - Methanosarcina sp. MTP4.
KEGG pathway metm00630
Class: Metabolism > Carbohydrate metabolism

Modules complete in this genome:
* Pentose bisphosphate pathway (nucleoside degradation), archaea, nucleoside/NMP => 3-PGA/glycerone phosphate (M00968)

Related pathways:
* Glycolysis / Gluconeogenesis; Citrate cycle (TCA cycle); Pentose phosphate pathway; Fatty acid degradation; Purine metabolism; Alanine, aspartate and glutamate metabolism; Glycine, serine and threonine metabolism; Cysteine and methionine metabolism; Pyruvate metabolism; Carbon fixation by Calvin cycle; Vitamin B6 metabolism; Nitrogen metabolism
